A KEGG organism pathway
Organism: Gluconobacter oxydans DSM 3504 (Prokaryotes > Bacteria > Alphaproteobacteria > Gluconobacter)
The steps and any description are KEGG's general ones. This genome's genes are matched to them by orthology.

[Genes]
  ddl (GLS_c01870): D-alanine--D-alanine ligase Ddl [K01921; EC 6.3.2.4]
  alr1 (GLS_c12820): alanine racemase Alr [K01775; EC 5.1.1.1]
  alr2 (GLS_c21730): alanine racemase Alr [K01775; EC 5.1.1.1]
  murF (GLS_c01800): putative UDP-N-acetylmuramoyl-tripeptide--D-alanyl-D-alanine ligase MurF [K01929; EC 6.3.2.10]
  mraY (GLS_c01810): phospho-N-acetylmuramoyl-pentapeptide-transferase MraY [K01000; EC 2.7.8.13]
  murG (GLS_c01840): UDP-N-acetylglucosamine--N-acetylmuramyl-(pentapeptide) pyrophosphoryl-undecaprenol N-acetylglucosamine [K02563; EC 2.4.1.227]

Name of this pathway: Vancomycin resistance - Gluconobacter oxydans DSM 3504
KEGG pathway goy01502
Class: Human Diseases > Drug resistance: antimicrobial
